Vitamins and Cofactor Biosynthesis in Prevotella melaninogenica ATCC 25845
Subsystem of Prevotella melaninogenica ATCC 25845 (cgj-tang/MAMBO_MCMC_run), a genome-scale metabolic model of Prevotella melaninogenica ATCC 25845. It holds 3 reactions and 3 genes.
The model file names no subsystems; reactions are grouped by the subsystem or pathway that their identifiers have in BiGG, VMH, KEGG or MetaCyc, so a group may be only a fragment of its pathway.

reaction | equation | compartment | EC | gene rule | PMID
precorrin-8X methylmutase | cobalt-precorrin 8 ⇌ Cobyrinate | cytosol | 5.4.1.2 | g.2241.peg.831 [g102] | -
cob(II)yrinic acid a,c-diamide reductase | 2 Cob(II)yrinate a,c diamide + NADH → 2 Cob(I)yrinate a,c diamide + H+ + NAD+ | cytosol | 1.16.8.1 | 553174.3.peg.1385 [g109] | -
1,4-dihydroxy-2-naphthoyl-CoA synthase | H+ + O-Succinylbenzoyl-CoA → 1,4-Dihydroxy-2-naphthoyl-CoA + H2O | cytosol | - | g.2241.peg.61 [g134] | -

Genes: g.2241.peg.831, 553174.3.peg.1385, g.2241.peg.61